iMF217_v2 (mfondi/CDKL5_recombinant_production): Glycerolipid metabolism
Organism: an organism or community that the file does not name
8 reactions and 9 genes.
The model file names no subsystems; reactions are grouped by the subsystem or pathway that their identifiers have in BiGG, VMH, KEGG or MetaCyc, so a group may be only a fragment of its pathway.

reaction | equation | compartment | EC | gene rule | PMID
ATP:glycerol 3-phosphotransferase | ATP + Glycerol => ADP + Glycerol-3-phosphate | cytosol | 2.7.1.30 | PSHA_RS00955 or PSHA_RS17485 | -
acyl-CoA:sn-glycerol-3-phosphate 1-O-acyltransferase | Glycerol-3-phosphate + Acyl-CoA <=> CoA + 1-Acyl-sn-glycerol 3-phosphate | cytosol | 2.3.1.15 | PSHA_RS12720 | -
1-acylglycerol-3-phosphate O-acyltransferase | 1-Acyl-sn-glycerol 3-phosphate + Acyl-CoA <=> CoA + 1,2-diacyl-sn-glycerol 3-phosphate | cytosol | 2.3.1.51 | PSHA_RS12720 | -
ATP:1,2-diacylglycerol 3-phosphotransferase | ATP + 1,2-Diacyl-sn-glycerol <=> ADP + 1,2-diacyl-sn-glycerol 3-phosphate | cytosol | 2.7.1.107 | PSHA_RS13685 | -
1,2-Diacyl-sn-glycerol 3-phosphate phosphohydrolase | H2O + 1,2-diacyl-sn-glycerol 3-phosphate => Phosphate + H+ + 1,2-Diacyl-sn-glycerol | cytosol | 3.1.3.4, 3.1.3.81 | GapFill | -
Glycerol:NAD+ oxidoreductase | NAD + Glycerol <=> NADH + H+ + D-Glyceraldehyde | cytosol | 1.1.1.-, 1.1.1.1, 1.1.1.21 | PSHA_RS10895 or PSHA_RS07330 or PSHA_RS17295 | -
D-Glyceraldehyde:NAD+ oxidoreductase | H2O + NAD + D-Glyceraldehyde <=> NADH + 2 H+ + Glycerate | cytosol | 1.2.1.3 | PSHA_RS15910 | -
Triacylglycerol synthesis | Myristoyl-CoA + octadenoyl-acp <=> Triglyceride | cytosol | 2.3.1.20 | GapFill | -

Genes: PSHA_RS00955, PSHA_RS17485, PSHA_RS15910, PSHA_RS10895, PSHA_RS07330, PSHA_RS17295, PSHA_RS13685, GapFill, PSHA_RS12720